One subsystem of 1496.3077.PATRIC.KEGGprot.bhi (csbl/cdifficile_diet_interactions), a genome-scale metabolic model of an organism or community that the file does not name: 6 reactions and 1 gene.
The model file names no subsystems; reactions are grouped by the subsystem or pathway that their identifiers have in BiGG, VMH, KEGG or MetaCyc, so a group may be only a fragment of its pathway.
The model names genes by KEGG entries, such as cdf:CD630_09900. These are probably homologs, not this organism's own genes.

- 2-(2'-Methylthio)ethylmalate ⇌ 3-(2'-Methylthio)ethylmalate in the cytosol. 2-(2'-methylthio)ethylmalate hydroxymutase (EC 5.4.4.-), encoded by cdf:CD630_09900.
- 2-(7'-Methylthio)heptylmalate ⇌ 3-(7'-Methylthio)heptylmalate in the cytosol. 2-(3'-methylthio)heptylmalate hydroxymutase (EC 5.4.4.-), encoded by cdf:CD630_09900.
- 2-(4'-Methylthio)butylmalate ⇌ 3-(4'-Methylthio)butylmalate in the cytosol. 2-(3'-methylthio)butylmalate hydroxymutase (EC 5.4.4.-), encoded by cdf:CD630_09900.
- 2-(5'-Methylthio)pentylmalate ⇌ 3-(5'-Methylthio)pentylmalate in the cytosol. 2-(3'-methylthio)pentylmalate hydroxymutase (EC 5.4.4.-), encoded by cdf:CD630_09900.
- 2-(6'-Methylthio)hexylmalate ⇌ 3-(6'-Methylthio)hexylmalate in the cytosol. 2-(3'-methylthio)hexylmalate hydroxymutase (EC 5.4.4.-), encoded by cdf:CD630_09900.
- 2-(3'-Methylthio)propylmalate ⇌ 3-(3'-Methylthio)propylmalate in the cytosol. 2-(3'-methylthio)propylmalate hydroxymutase (EC 5.4.4.-), encoded by cdf:CD630_09900.

Subsystem: Glucosinolate biosynthesis